# Quorum sensing - Selenomonas sp. TAMA-11512
KEGG pathway selm02024
Organism: Selenomonas sp. TAMA-11512 (Prokaryotes > Bacteria > other Bacillota > Selenomonas)
Projected from a reference pathway through KEGG orthologs, so not all of it need apply to this organism.
Only part of this genome's gene assignments is listed here.
Class: Cellular Processes > Cellular community - prokaryotes

Quorum sensing (QS) is a regulatory system that allows bacteria to share information about cell density and adjust gene expression accordingly. All QS bacteria produce and release chemical signal molecules called autoinducers (AIs) that increase in concentration as a function of cell density. The most commonly studied AIs belong to one of the following three categories: acylated homoserine lactones, also referred to as AI-1, used by Gram-negative bacteria; peptide signals, used by Gram-positive bacteria; and AI-2, used by both Gram-negative and Gram-positive bacteria. QS can be divided into at least 4 steps: production of AIs by the bacterial cell; release of AIs, either actively or passively, into the surrounding environment; recognition of AIs by specific receptors; and leading to changes in gene regulation once they exceed a threshold concentration. The processes controlled by QS include virulence, competence, conjugation, antibiotic production, motility, sporulation, and biofilm formation.

Genes
* trpE (TAMA11512_12140): (GenBank) anthranilate synthase component I [K01657; EC 4.1.3.27]
* pabA (TAMA11512_12150): (GenBank) aminodeoxychorismate\/anthranilate synthase component II [K01658; EC 4.1.3.27]
* TAMA11512_09680: ABC transporter ATP-binding protein [K01995]
* TAMA11512_09670: ABC transporter ATP-binding protein [K01996]
* TAMA11512_09700: branched-chain amino acid ABC transporter permease [K01997]
* TAMA11512_09690: branched-chain amino acid ABC transporter permease [K01998]
* TAMA11512_09710: ABC transporter substrate-binding protein [K01999]
* TAMA11512_01040: ABC transporter ATP-binding protein [K02031]
* TAMA11512_01230: hypothetical protein [K02031]
* TAMA11512_09980: ABC transporter ATP-binding protein [K02031]
* TAMA11512_01220: hypothetical protein [K02032]
* TAMA11512_09990: ABC transporter ATP-binding protein [K02032]
* TAMA11512_01070: ABC transporter permease [K02033]
* TAMA11512_01250: ABC transporter permease [K02033]
* TAMA11512_09950: ABC transporter permease [K02033]
* TAMA11512_01060: ABC transporter permease [K02034]
* TAMA11512_09960: ABC transporter permease [K02034]
* TAMA11512_01050: ABC transporter substrate-binding protein [K02035]
* TAMA11512_01260: ABC transporter substrate-binding protein [K02035]
* TAMA11512_09970: ABC transporter substrate-binding protein [K02035]
* secA (TAMA11512_13630): (GenBank) preprotein translocase subunit SecA [K03070; EC 7.4.2.8]
* secE (TAMA11512_04520): preprotein translocase subunit SecE [K03073]
* secY (TAMA11512_16000): preprotein translocase subunit SecY [K03076]
* ffh (TAMA11512_10980): (GenBank) signal recognition particle protein [K03106; EC 3.6.5.4]
* ftsY (TAMA11512_08000): fused signal recognition particle receptor [K03110]
* ribD (TAMA11512_15660): (GenBank) bifunctional diaminohydroxyphosphoribosylaminopyrimidine deaminase\/5-amino-6-(5-phosphoribosylamino)uracil reductase RibD [K11752; EC 3.5.4.26, 1.1.1.193]
